Vitamin B2 metabolism in Campylobacter coli 1098
Subsystem of AGORA2 Campylobacter coli 1098, a genome-scale metabolic model of Campylobacter coli 1098, version 2.01. It holds 11 reactions and 11 genes.

reaction | equation | compartment | EC | gene rule | PMID
DB4PS: 3,4-Dihydroxy-2-butanone-4-phosphate synthase | D-ribulose 5-phosphate(2-) -> 3,4-dihydroxy-2-butanone 4-phosphate + Formate + H+ | cytosol | 4.1.99.12 | 887291.3.413_6.peg | -
RBFSa: riboflavin synthase | 4-(1-D-Ribitylamino)-5-aminouracil + 3,4-dihydroxy-2-butanone 4-phosphate -> 6,7-Dimethyl-8-(1-D-ribityl)lumazine + 2 H2O + phosphate | cytosol | 2.5.1.9 | 887291.3.996_8.peg | -
RBFSb: riboflavin synthase | 2 6,7-Dimethyl-8-(1-D-ribityl)lumazine -> 4-(1-D-Ribitylamino)-5-aminouracil + Riboflavin | cytosol | 2.5.1.9 | 887291.3.1507_10.peg | -
RBFK: Riboflavin Kinase | ATP + Riboflavin -> ADP + FMN + H+ | cytosol | 2.7.1.26 | 887291.3.1200_17_19.peg | -
FMNAT: FMN Adenylyltransferase | ATP + FMN + H+ -> FAD + Diphosphate | cytosol | 2.7.7.2 | 887291.3.1200_17_19.peg | -
DHPPDA2: diaminohydroxyphosphoribosylaminopryrimidine deaminase (25drapp) | 2,5-Diamino-6-(ribosylamino)-4-(3H)-pyrimidinone 5-phosphate + H2O + H+ -> 5-Amino-6-(5-phosphoribosylamino)uracil + Ammonium | cytosol | 3.5.4.26 | 887291.3."11_2_5.peg or 887291.3.1171_4".peg | -
APRAUR: 5-amino-6-(5-phosphoribosylamino)uracil reductase | 5-Amino-6-(5-phosphoribosylamino)uracil + H+ + NADPH -> 5-Amino-6-(5-phosphoribitylamino)uracil + NADP+ | cytosol | 1.1.1.193 | 887291.3.11_2_5.peg | -
PMDPHT: pyrimidine phosphatase | 5-Amino-6-(5-phosphoribitylamino)uracil + H2O -> 4-(1-D-Ribitylamino)-5-aminouracil + phosphate | cytosol | 3.1.3.- | - | -
GTPCII: GTP cyclohydrolase II | GTP + 3 H2O -> 2,5-Diamino-6-hydroxy-4-(5-phosphoribosylamino)-pyrimidine + Formate + 2 H+ + Diphosphate | cytosol | 3.5.4.25 | 887291.3."297.peg or 887291.3.413_6".peg | -
DHPPDA: diaminohydroxyphosphoribosylaminopyrimidine deaminase | 2,5-Diamino-6-hydroxy-4-(5-phosphoribosylamino)-pyrimidine + H2O + H+ -> 5-Amino-6-(5-phosphoribosylamino)uracil + Ammonium | cytosol | 3.5.4.26 | CCO23_RS08910 and CCO23_RS08910 | -
GTPDPK: GTP diphosphokinase | ATP + GTP -> AMP + Guanosine 3-diphosphate 5-triphosphate + H+ | cytosol | 2.7.6.5 | CCO23_RS05385 | -